Fatty acid metabolism - Methanobrevibacter sp. YE315
KEGG pathway meye01212
Organism: Methanobrevibacter sp. YE315 (Prokaryotes > Archaea > Methanobacteriota > Methanobrevibacter)
Genes are placed on KEGG's reference pathway by orthology. The organism may not use every step.
Class: Pathway map

Reactions
- Acetoacetyl-[acp] => (3R)-3-Hydroxybutanoyl-[acyl-carrier protein]. (3R)-3-Hydroxybutanoyl-[acyl-carrier protein] + NADP+ <=> Acetoacetyl-[acp] + NADPH + H+ (R04533, EC 1.1.1.100). Catalysed by 3-oxoacyl-[acyl-carrier protein] reductase: TL18_05990.
- 3-Oxohexanoyl-[acp] => (3R)-3-Hydroxyhexanoyl-[acyl-carrier protein]. (3R)-3-Hydroxyhexanoyl-[acyl-carrier protein] + NADP+ <=> 3-Oxohexanoyl-[acp] + NADPH + H+ (R04953, EC 1.1.1.100). Catalysed by 3-oxoacyl-[acyl-carrier protein] reductase: TL18_05990.
- 3-Oxooctanoyl-[acp] => (3R)-3-Hydroxyoctanoyl-[acyl-carrier protein]. (3R)-3-Hydroxyoctanoyl-[acyl-carrier protein] + NADP+ <=> 3-Oxooctanoyl-[acp] + NADPH + H+ (R04536, EC 1.1.1.100). Catalysed by 3-oxoacyl-[acyl-carrier protein] reductase: TL18_05990.
- 3-Oxodecanoyl-[acp] => (3R)-3-Hydroxydecanoyl-[acyl-carrier protein]. (3R)-3-Hydroxydecanoyl-[acyl-carrier protein] + NADP+ <=> 3-Oxodecanoyl-[acp] + NADPH (R04534, EC 1.1.1.100). Catalysed by 3-oxoacyl-[acyl-carrier protein] reductase: TL18_05990.
- 3-Oxododecanoyl-[acp] => (3R)-3-Hydroxydodecanoyl-[acyl-carrier protein]. (3R)-3-Hydroxydodecanoyl-[acyl-carrier protein] + NADP+ <=> 3-Oxododecanoyl-[acp] + NADPH + H+ (R04964, EC 1.1.1.100). Catalysed by 3-oxoacyl-[acyl-carrier protein] reductase: TL18_05990.
- 3-Oxotetradecanoyl-[acp] => (3R)-3-Hydroxytetradecanoyl-[acyl-carrier protein]. (3R)-3-Hydroxytetradecanoyl-[acyl-carrier protein] + NADP+ <=> 3-Oxotetradecanoyl-[acp] + NADPH + H+ (R04566, EC 1.1.1.100). Catalysed by 3-oxoacyl-[acyl-carrier protein] reductase: TL18_05990.
- 3-Oxohexadecanoyl-[acp] => (3R)-3-Hydroxypalmitoyl-[acyl-carrier protein]. (3R)-3-Hydroxypalmitoyl-[acyl-carrier protein] + NADP+ <=> 3-Oxohexadecanoyl-[acp] + NADPH + H+ (R04543, EC 1.1.1.100). Catalysed by 3-oxoacyl-[acyl-carrier protein] reductase: TL18_05990.
- (S)-3-Hydroxyhexadecanoyl-CoA <=> 3-Oxopalmitoyl-CoA. (S)-3-Hydroxyhexadecanoyl-CoA + NAD+ <=> 3-Oxopalmitoyl-CoA + NADH + H+ (R04737, EC 1.1.1.35). Catalysed by 3-hydroxyacyl-CoA dehydrogenase: TL18_07665.
- (S)-3-Hydroxytetradecanoyl-CoA <=> 3-Oxotetradecanoyl-CoA. (S)-3-Hydroxytetradecanoyl-CoA + NAD+ <=> 3-Oxotetradecanoyl-CoA + NADH (R04739, EC 1.1.1.35). Catalysed by 3-hydroxyacyl-CoA dehydrogenase: TL18_07665.
- (S)-3-Hydroxydodecanoyl-CoA <=> 3-Oxododecanoyl-CoA. (S)-3-Hydroxydodecanoyl-CoA + NAD+ <=> 3-Oxododecanoyl-CoA + NADH + H+ (R04741, EC 1.1.1.35). Catalysed by 3-hydroxyacyl-CoA dehydrogenase: TL18_07665.
- (S)-Hydroxydecanoyl-CoA <=> 3-Oxodecanoyl-CoA. (S)-Hydroxydecanoyl-CoA + NAD+ <=> 3-Oxodecanoyl-CoA + NADH + H+ (R04743, EC 1.1.1.35). Catalysed by 3-hydroxyacyl-CoA dehydrogenase: TL18_07665.
- (S)-3-Hydroxyoctanoyl-CoA <=> 3-Oxooctanoyl-CoA. (S)-3-Hydroxyoctanoyl-CoA + NAD+ <=> 3-Oxooctanoyl-CoA + NADH + H+ (R04745, EC 1.1.1.35). Catalysed by 3-hydroxyacyl-CoA dehydrogenase: TL18_07665.
- (S)-Hydroxyhexanoyl-CoA <=> 3-Oxohexanoyl-CoA. (S)-Hydroxyhexanoyl-CoA + NAD+ <=> 3-Oxohexanoyl-CoA + NADH + H+ (R04748, EC 1.1.1.35). Catalysed by 3-hydroxyacyl-CoA dehydrogenase: TL18_07665.
- 3-Oxohexanoyl-CoA <=> Butanoyl-CoA + Acetyl-CoA. Acetyl-CoA + Butanoyl-CoA <=> CoA + 3-Oxohexanoyl-CoA (R01177, EC 2.3.1.9). Catalysed by acetyl-CoA C-acetyltransferase: TL18_06755.
- (S)-3-Hydroxybutanoyl-CoA <=> Acetoacetyl-CoA. (S)-3-Hydroxybutanoyl-CoA + NAD+ <=> Acetoacetyl-CoA + NADH + H+ (R01975, EC 1.1.1.35). Catalysed by 3-hydroxyacyl-CoA dehydrogenase: TL18_07665.
- Acetoacetyl-CoA <=> Acetyl-CoA. 2 Acetyl-CoA <=> CoA + Acetoacetyl-CoA (R00238, EC 2.3.1.9). Catalysed by acetyl-CoA C-acetyltransferase: TL18_06755.
- Hexadecanoic acid => Palmitoyl-CoA. ATP + Hexadecanoic acid + CoA <=> AMP + Palmitoyl-CoA + Diphosphate (R01280, EC 6.2.1.3). Catalysed by long-chain-fatty-acid---CoA ligase: TL18_03125.
- 3-Oxostearoyl-[acp] => (3R)-3-Hydroxyoctadecanoyl-[acyl-carrier protein]. 3-Oxostearoyl-[acp] + NADPH + H+ <=> (3R)-3-Hydroxyoctadecanoyl-[acyl-carrier protein] + NADP+ (R07763, EC 1.1.1.100). Catalysed by 3-oxoacyl-[acyl-carrier protein] reductase: TL18_05990.

Modules complete in this genome
- beta-Oxidation, acyl-CoA synthesis (M00086)
